EcscoGEM (Sco-GEM): Reactions with no subsystem (part 30 of 31)
Organism: Streptomyces coelicolor A3(2)
6938 reactions and 1437 genes.

6268. prot_Q9L2L8_exchange
   → prot_Q9L2L8  (cytoplasm)
   Genes: SCO2529

6269. prot_Q9R339_exchange
   → prot_Q9R339  (cytoplasm)
   Genes: SCO2736

6270. prot_Q9RCV9_exchange
   → prot_Q9RCV9  (cytoplasm)
   Genes: SCO0852

6271. prot_Q9RCW0_exchange
   → prot_Q9RCW0  (cytoplasm)
   Genes: SCO0851

6272. prot_Q9RCY6_exchange
   → prot_Q9RCY6  (cytoplasm)
   Genes: SCO0924

6273. prot_Q9RCY7_exchange
   → prot_Q9RCY7  (cytoplasm)
   Genes: SCO0923

6274. prot_Q9RCY8_exchange
   → prot_Q9RCY8  (cytoplasm)
   Genes: SCO0922

6275. prot_Q9RCZ0_exchange
   → prot_Q9RCZ0  (cytoplasm)
   Genes: SCO0920

6276. 1-tetradecanoyl-sn-glycerol 3-phosphate O-acyltransferase (n-C12:0) (No1)
   pmet_AGPAT120 + 9.1676e-07 prot_Q9RCZ0 → acyl carrier protein + 1,2-didodecanoyl-sn-glycerol 3-phosphate  (cytoplasm)
   Genes: SCO0920

6277. 1-tetradecanoyl-sn-glycerol 3-phosphate O-acyltransferase (n-C14:0) (No1)
   6.1728e-07 prot_Q9RCZ0 + pmet_AGPAT140 → acyl carrier protein + 1,2-ditetradecanoyl-sn-glycerol 3-phosphate  (cytoplasm)
   Genes: SCO0920

6278. 1-tetradec-7-enoyl-sn-glycerol 3-phosphate O-acyltransferase (n-C14:1) (No1)
   6.1728e-07 prot_Q9RCZ0 + pmet_AGPAT141 → acyl carrier protein + 1,2-ditetradec-7-enoyl-sn-glycerol 3-phosphate  (cytoplasm)
   Genes: SCO0920

6279. 1-hexadecanoyl-sn-glycerol 3-phosphate O-acyltransferase (n-C16:0) (No1)
   6.1728e-07 prot_Q9RCZ0 + pmet_AGPAT160 → acyl carrier protein + 1,2-dihexadecanoyl-sn-glycerol 3-phosphate  (cytoplasm)
   Genes: SCO0920

6280. 1-hexadec-7-enoyl-sn-glycerol 3-phosphate O-acyltransferase (n-C16:1) (No1)
   6.1728e-07 prot_Q9RCZ0 + pmet_AGPAT161 → acyl carrier protein + 1,2-dihexadec-9-enoyl-sn-glycerol 3-phosphate  (cytoplasm)
   Genes: SCO0920

6281. 1-octadecanoyl-sn-glycerol 3-phosphate O-acyltransferase (n-C18:0) (No1)
   6.1728e-07 prot_Q9RCZ0 + pmet_AGPAT180 → acyl carrier protein + 1,2-dioctadecanoyl-sn-glycerol 3-phosphate  (cytoplasm)
   Genes: SCO0920

6282. 1-octadec-7-enoyl-sn-glycerol 3-phosphate O-acyltransferase (n-C18:1) (No1)
   6.1728e-07 prot_Q9RCZ0 + pmet_AGPAT181 → acyl carrier protein + 1,2-dioctadec-11-enoyl-sn-glycerol 3-phosphate  (cytoplasm)
   Genes: SCO0920

6283. prot_Q9RCZ9_exchange
   → prot_Q9RCZ9  (cytoplasm)
   Genes: SCO0912

6284. prot_Q9RD00_exchange
   → prot_Q9RD00  (cytoplasm)
   Genes: SCO0911

6285. prot_Q9RD01_exchange
   → prot_Q9RD01  (cytoplasm)
   Genes: SCO0910

6286. prot_Q9RD04_exchange
   → prot_Q9RD04  (cytoplasm)
   Genes: SCO0907

6287. 3-hydroxyisobutyrate dehydrogenase (No1)
   (S)-3-Hydroxyisobutyrate + NAD+ + 3.4383e-06 prot_Q9RD04 → H+ + (S)-Methylmalonate semialdehyde + NADH  (cytoplasm)
   Genes: SCO0907

6288. Aldehyde dehydrogenase (NAD+) (arm)
   H2O + (S)-Methylmalonate semialdehyde + NAD+ → pmet_ALDH  (cytoplasm)
   Genes: SCO1706 or SCO3420 or SCO4913 or SCO5679

6289. Aldehyde dehydrogenase (NAD+) (No1)
   1.1574e-06 prot_Q9S246 + pmet_ALDH → 2 H+ + Methylmalonate + NADH  (cytoplasm)
   Genes: SCO1706

6290. Aldehyde dehydrogenase (NAD+) (No2)
   1.1574e-06 prot_Q9X8J9 + pmet_ALDH → 2 H+ + Methylmalonate + NADH  (cytoplasm)
   Genes: SCO3420

6291. 3-hydroxyisobutyrate dehydrogenase (reversible) (No1)
   H+ + (S)-Methylmalonate semialdehyde + NADH + 3.4383e-06 prot_Q9RD04 → (S)-3-Hydroxyisobutyrate + NAD+  (cytoplasm)
   Genes: SCO0907

6292. prot_Q9RD12_exchange
   → prot_Q9RD12  (cytoplasm)
   Genes: SCO0899

6293. prot_Q9RD25_exchange
   → prot_Q9RD25  (cytoplasm)
   Genes: SCO0885

6294. prot_Q9RD26_exchange
   → prot_Q9RD26  (cytoplasm)
   Genes: SCO0884

6295. prot_Q9RD67_exchange
   → prot_Q9RD67  (cytoplasm)
   Genes: SCO0810

6296. prot_Q9RD68_exchange
   → prot_Q9RD68  (cytoplasm)
   Genes: SCO0809

6297. prot_Q9RD69_exchange
   → prot_Q9RD69  (cytoplasm)
   Genes: SCO0808

6298. prot_Q9RDB8_exchange
   → prot_Q9RDB8  (cytoplasm)
   Genes: SCO2833

6299. prot_Q9RDC0_exchange
   → prot_Q9RDC0  (cytoplasm)
   Genes: SCO2831

6300. L-arginine transport via ABC system (No1)
   L-Arginine [extracellular] + ATP [cytoplasm] + H2O [cytoplasm] + 7.1225e-07 prot_Q9RDC0 [cytoplasm] + 7.1225e-07 prot_Q9RDC1 [cytoplasm] + 7.1225e-07 prot_Q9RDC2 [cytoplasm] + 7.1225e-07 prot_Q9RDC3 [cytoplasm] → ADP [cytoplasm] + L-Arginine [cytoplasm] + H+ [cytoplasm] + Phosphate [cytoplasm]
   Genes: SCO2831 and SCO2829 and SCO2830 and SCO2828

6301. L-lysine transport via ABC system (No1)
   ATP [cytoplasm] + H2O [cytoplasm] + L-Lysine [extracellular] + 7.1225e-07 prot_Q9RDC0 [cytoplasm] + 7.1225e-07 prot_Q9RDC1 [cytoplasm] + 7.1225e-07 prot_Q9RDC2 [cytoplasm] + 7.1225e-07 prot_Q9RDC3 [cytoplasm] → ADP [cytoplasm] + H+ [cytoplasm] + L-Lysine [cytoplasm] + Phosphate [cytoplasm]
   Genes: SCO2831 and SCO2829 and SCO2830 and SCO2828

6302. ornithine transport via ABC system (No1)
   ATP [cytoplasm] + H2O [cytoplasm] + Ornithine [extracellular] + 7.1225e-07 prot_Q9RDC0 [cytoplasm] + 7.1225e-07 prot_Q9RDC1 [cytoplasm] + 7.1225e-07 prot_Q9RDC2 [cytoplasm] + 7.1225e-07 prot_Q9RDC3 [cytoplasm] → ADP [cytoplasm] + H+ [cytoplasm] + Ornithine [cytoplasm] + Phosphate [cytoplasm]
   Genes: SCO2831 and SCO2829 and SCO2830 and SCO2828

6303. prot_Q9RDC1_exchange
   → prot_Q9RDC1  (cytoplasm)
   Genes: SCO2830

6304. prot_Q9RDC2_exchange
   → prot_Q9RDC2  (cytoplasm)
   Genes: SCO2829

6305. prot_Q9RDC3_exchange
   → prot_Q9RDC3  (cytoplasm)
   Genes: SCO2828

6306. prot_Q9RDD0_exchange
   → prot_Q9RDD0  (cytoplasm)
   Genes: SCO2561

6307. prot_Q9RDD2_exchange
   → prot_Q9RDD2  (cytoplasm)
   Genes: SCO2559

6308. prot_Q9RDE5_exchange
   → prot_Q9RDE5  (cytoplasm)
   Genes: SCO2546

6309. prot_Q9RDE8_exchange
   → prot_Q9RDE8  (cytoplasm)
   Genes: SCO2543

6310. prot_Q9RDE9_exchange
   → prot_Q9RDE9  (cytoplasm)
   Genes: SCO2542

6311. prot_Q9RDF9_exchange
   → prot_Q9RDF9  (cytoplasm)
   Genes: SCO2769

6312. prot_Q9RDG9_exchange
   → prot_Q9RDG9  (cytoplasm)
   Genes: SCO2758

6313. prot_Q9RDH8_exchange
   → prot_Q9RDH8  (cytoplasm)
   Genes: SCO2749

6314. D-ribose transport via ABC system (No1)
   pmet_RIBabc + 7.1225e-07 prot_Q9RDH8 + 7.1225e-07 prot_Q9RDI0 + 7.1225e-07 prot_Q9RDI1 → ADP + H+ + Phosphate + D-Ribose  (cytoplasm)
   Genes: SCO2746 and SCO2747 and SCO2749

6315. prot_Q9RDH9_exchange
   → prot_Q9RDH9  (cytoplasm)
   Genes: SCO2748

6316. Deoxyribokinase (No1)
   ATP + Deoxyribose + 5.81e-06 prot_Q9RDH9 → 2-Deoxy-D-ribose 5-phosphate + ADP + H+  (cytoplasm)
   Genes: SCO2748

6317. prot_Q9RDI0_exchange
   → prot_Q9RDI0  (cytoplasm)
   Genes: SCO2747

6318. prot_Q9RDI1_exchange
   → prot_Q9RDI1  (cytoplasm)
   Genes: SCO2746

6319. prot_Q9RDJ4_exchange
   → prot_Q9RDJ4  (cytoplasm)
   Genes: SCO2731

6320. prot_Q9RDJ9_exchange
   → prot_Q9RDJ9  (cytoplasm)
   Genes: SCO2587

6321. prot_Q9RDK1_exchange
   → prot_Q9RDK1  (cytoplasm)
   Genes: SCO2585

6322. prot_Q9RDK7_exchange
   → prot_Q9RDK7  (cytoplasm)
   Genes: SCO2579

6323. prot_Q9RDL0_exchange
   → prot_Q9RDL0  (cytoplasm)
   Genes: SCO2576

6324. prot_Q9RDL5_exchange
   → prot_Q9RDL5  (cytoplasm)
   Genes: SCO2571

6325. prot_Q9RDN0_exchange
   → prot_Q9RDN0  (cytoplasm)
   Genes: SCO2407

6326. prot_Q9RDN6_exchange
   → prot_Q9RDN6  (cytoplasm)
   Genes: SCO2401

6327. prot_Q9RDP4_exchange
   → prot_Q9RDP4  (cytoplasm)
   Genes: SCO2393

6328. prot_Q9RDP7_exchange
   → prot_Q9RDP7  (cytoplasm)
   Genes: SCO2390

6329. prot_Q9RDS6_exchange
   → prot_Q9RDS6  (cytoplasm)
   Genes: SCO2241

6330. prot_Q9RI29_exchange
   → prot_Q9RI29  (cytoplasm)
   Genes: SCO0219

6331. prot_Q9RI30_exchange
   → prot_Q9RI30  (cytoplasm)
   Genes: SCO0218

6332. prot_Q9RI31_exchange
   → prot_Q9RI31  (cytoplasm)
   Genes: SCO0217

6333. prot_Q9RI32_exchange
   → prot_Q9RI32  (cytoplasm)
   Genes: SCO0216

6334. prot_Q9RI40_exchange
   → prot_Q9RI40  (cytoplasm)
   Genes: SCO0208

6335. prot_Q9RI47_exchange
   → prot_Q9RI47  (cytoplasm)
   Genes: SCO0199

6336. prot_Q9RI55_exchange
   → prot_Q9RI55  (cytoplasm)
   Genes: SCO0191

6337. prot_Q9RI72_exchange
   → prot_Q9RI72  (cytoplasm)
   Genes: SCO0105

6338. prot_Q9RIS3_exchange
   → prot_Q9RIS3  (cytoplasm)
   Genes: - [unknown_9]

6339. prot_Q9RIX8_exchange
   → prot_Q9RIX8  (cytoplasm)
   Genes: SCO0187

6340. prot_Q9RIX9_exchange
   → prot_Q9RIX9  (cytoplasm)
   Genes: SCO0186

6341. prot_Q9RIY0_exchange
   → prot_Q9RIY0  (cytoplasm)
   Genes: SCO0185

6342. prot_Q9RIY6_exchange
   → prot_Q9RIY6  (cytoplasm)
   Genes: SCO0179

6343. prot_Q9RIZ4_exchange
   → prot_Q9RIZ4  (cytoplasm)
   Genes: SCO0171

6344. prot_Q9RJ01_exchange
   → prot_Q9RJ01  (cytoplasm)
   Genes: SCO0164

6345. prot_Q9RJ07_exchange
   → prot_Q9RJ07  (cytoplasm)
   Genes: SCO0158

6346. prot_Q9RJ15_exchange
   → prot_Q9RJ15  (cytoplasm)
   Genes: SCO1853

6347. prot_Q9RJ16_exchange
   → prot_Q9RJ16  (cytoplasm)
   Genes: SCO1852

6348. prot_Q9RJ17_exchange
   → prot_Q9RJ17  (cytoplasm)
   Genes: SCO1851

6349. prot_Q9RJ18_exchange
   → prot_Q9RJ18  (cytoplasm)
   Genes: SCO1850

6350. prot_Q9RJ19_exchange
   → prot_Q9RJ19  (cytoplasm)
   Genes: SCO1849

6351. prot_Q9RJ20_exchange
   → prot_Q9RJ20  (cytoplasm)
   Genes: SCO1848

6352. prot_Q9RJ21_exchange
   → prot_Q9RJ21  (cytoplasm)
   Genes: SCO1847

6353. prot_Q9RJ24_exchange
   → prot_Q9RJ24  (cytoplasm)
   Genes: SCO1844

6354. prot_Q9RJ37_exchange
   → prot_Q9RJ37  (cytoplasm)
   Genes: SCO1831

6355. prot_Q9RJ47_exchange
   → prot_Q9RJ47  (cytoplasm)
   Genes: SCO1821

6356. cyclic pyranopterin monophosphate synthase (No1)
   GTP + H2O + 0.39683 prot_Q9RJ47 + 0.39683 prot_Q9RKA8 → cyclic pyranopterin monophosphate + Diphosphate  (cytoplasm)
   Genes: SCO1821 and SCO3180

6357. prot_Q9RJ50_exchange
   → prot_Q9RJ50  (cytoplasm)
   Genes: SCO1818

6358. prot_Q9RJ80_exchange
   → prot_Q9RJ80  (cytoplasm)
   Genes: SCO1621

6359. L-proline transport via ABC system (No2)
   pmet_PROabc + 0.0011111 prot_Q9RJ80 + 0.0011111 prot_Q9RJ81 → ADP + H+ + Phosphate + L-Proline  (cytoplasm)
   Genes: SCO1621 and SCO1620

6360. prot_Q9RJ81_exchange
   → prot_Q9RJ81  (cytoplasm)
   Genes: SCO1620

6361. prot_Q9RJ91_exchange
   → prot_Q9RJ91  (cytoplasm)
   Genes: SCO0674

6362. prot_Q9RJ95_exchange
   → prot_Q9RJ95  (cytoplasm)
   Genes: SCO0670

6363. prot_Q9RJA1_exchange
   → prot_Q9RJA1  (cytoplasm)
   Genes: SCO0663

6364. prot_Q9RJC7_exchange
   → prot_Q9RJC7  (cytoplasm)
   Genes: SCO0766

6365. prot_Q9RJC8_exchange
   → prot_Q9RJC8  (cytoplasm)
   Genes: SCO0765

6366. prot_Q9RJD0_exchange
   → prot_Q9RJD0  (cytoplasm)
   Genes: SCO0763

6367. prot_Q9RJE3_exchange
   → prot_Q9RJE3  (cytoplasm)
   Genes: SCO0749

6368. prot_Q9RJF5_exchange
   → prot_Q9RJF5  (cytoplasm)
   Genes: SCO0479

6369. prot_Q9RJF8_exchange
   → prot_Q9RJF8  (cytoplasm)
   Genes: SCO0476

6370. zinc (Zn+2) transport via ABC system (No1)
   pmet_ZNabc + 7.1225e-07 prot_Q9RJF8 + 7.1225e-07 prot_Q9RJF9 + 7.1225e-07 prot_Q9RJG1 → ADP + H+ + Phosphate + Zinc  (cytoplasm)
   Genes: SCO0476 and SCO0475 and SCO0473

6371. prot_Q9RJF9_exchange
   → prot_Q9RJF9  (cytoplasm)
   Genes: SCO0475

6372. prot_Q9RJG1_exchange
   → prot_Q9RJG1  (cytoplasm)
   Genes: SCO0473

6373. prot_Q9RJH2_exchange
   → prot_Q9RJH2  (cytoplasm)
   Genes: SCO0462

6374. prot_Q9RJH5_exchange
   → prot_Q9RJH5  (cytoplasm)
   Genes: SCO0565

6375. prot_Q9RJH9_exchange
   → prot_Q9RJH9  (cytoplasm)
   Genes: SCO0560

6376. prot_Q9RJI7_exchange
   → prot_Q9RJI7  (cytoplasm)
   Genes: SCO0401

6377. prot_Q9RJI8_exchange
   → prot_Q9RJI8  (cytoplasm)
   Genes: SCO0400

6378. prot_Q9RJJ5_exchange
   → prot_Q9RJJ5  (cytoplasm)
   Genes: SCO0393

6379. prot_Q9RJK2_exchange
   → prot_Q9RJK2  (cytoplasm)
   Genes: SCO0386

6380. prot_Q9RJK6_exchange
   → prot_Q9RJK6  (cytoplasm)
   Genes: SCO0382

6381. prot_Q9RJK9_exchange
   → prot_Q9RJK9  (cytoplasm)
   Genes: SCO0379

6382. prot_Q9RJM2_exchange
   → prot_Q9RJM2  (cytoplasm)
   Genes: SCO0509

6383. prot_Q9RJM5_exchange
   → prot_Q9RJM5  (cytoplasm)
   Genes: SCO0506

6384. prot_Q9RJN1_exchange
   → prot_Q9RJN1  (cytoplasm)
   Genes: SCO0613

6385. prot_Q9RJQ7_exchange
   → prot_Q9RJQ7  (cytoplasm)
   Genes: SCO0583

6386. prot_Q9RJR0_exchange
   → prot_Q9RJR0  (cytoplasm)
   Genes: SCO0580

6387. prot_Q9RJR1_exchange
   → prot_Q9RJR1  (cytoplasm)
   Genes: SCO0579

6388. prot_Q9RJR2_exchange
   → prot_Q9RJR2  (cytoplasm)
   Genes: SCO0578

6389. prot_Q9RJR6_exchange
   → prot_Q9RJR6  (cytoplasm)
   Genes: SCO0420

6390. prot_Q9RJS6_exchange
   → prot_Q9RJS6  (cytoplasm)
   Genes: SCO0410

6391. prot_Q9RJT2_exchange
   → prot_Q9RJT2  (cytoplasm)
   Genes: SCO0404

6392. prot_Q9RJU6_exchange
   → prot_Q9RJU6  (cytoplasm)
   Genes: SCO0364

6393. prot_Q9RJU8_exchange
   → prot_Q9RJU8  (cytoplasm)
   Genes: SCO0362

6394. prot_Q9RJV2_exchange
   → prot_Q9RJV2  (cytoplasm)
   Genes: SCO0358

6395. prot_Q9RJW1_exchange
   → prot_Q9RJW1  (cytoplasm)
   Genes: SCO0349

6396. L-galactose dehydrogenase (No1)
   L-Galactopyranose + NAD+ + 4.4444e-07 prot_Q9RJW1 → L-galactono-1,4-lactone + H+ + NADH  (cytoplasm)
   Genes: SCO0349

6397. prot_Q9RJW2_exchange
   → prot_Q9RJW2  (cytoplasm)
   Genes: SCO0348

6398. prot_Q9RJW3_exchange
   → prot_Q9RJW3  (cytoplasm)
   Genes: SCO0347

6399. prot_Q9RJX1_exchange
   → prot_Q9RJX1  (cytoplasm)
   Genes: SCO1199

6400. prot_Q9RJZ4_exchange
   → prot_Q9RJZ4  (cytoplasm)
   Genes: SCO1176

6401. prot_Q9RJZ6_exchange
   → prot_Q9RJZ6  (cytoplasm)
   Genes: SCO1174

6402. prot_Q9RK00_exchange
   → prot_Q9RK00  (cytoplasm)
   Genes: SCO1170

6403. prot_Q9RK07_exchange
   → prot_Q9RK07  (cytoplasm)
   Genes: SCO0499

6404. prot_Q9RK08_exchange
   → prot_Q9RK08  (cytoplasm)
   Genes: SCO0498

6405. prot_Q9RK09_exchange
   → prot_Q9RK09  (cytoplasm)
   Genes: SCO0497

6406. ferricoelichelin transport via ABC system (No1)
   pmet_COELICHELINabc + 7.1225e-07 prot_Q9RK09 + 7.1225e-07 prot_Q9RK10 + 7.1225e-07 prot_Q9RK11 + 7.1225e-07 prot_Q9RK12 → ADP + Ferricoelichelin + H+ + Phosphate  (cytoplasm)
   Genes: SCO0495 and SCO0496 and SCO0497 and SCO0494

6407. prot_Q9RK10_exchange
   → prot_Q9RK10  (cytoplasm)
   Genes: SCO0496

6408. prot_Q9RK11_exchange
   → prot_Q9RK11  (cytoplasm)
   Genes: SCO0495

6409. prot_Q9RK12_exchange
   → prot_Q9RK12  (cytoplasm)
   Genes: SCO0494

6410. prot_Q9RK26_exchange
   → prot_Q9RK26  (cytoplasm)
   Genes: SCO0690

6411. prot_Q9RK27_exchange
   → prot_Q9RK27  (cytoplasm)
   Genes: SCO0689

6412. prot_Q9RK35_exchange
   → prot_Q9RK35  (cytoplasm)
   Genes: SCO0681

6413. prot_Q9RK49_exchange
   → prot_Q9RK49  (cytoplasm)
   Genes: SCO0330

6414. prot_Q9RK61_exchange
   → prot_Q9RK61  (cytoplasm)
   Genes: SCO0549

6415. prot_Q9RK62_exchange
   → prot_Q9RK62  (cytoplasm)
   Genes: SCO0548

6416. prot_Q9RK64_exchange
   → prot_Q9RK64  (cytoplasm)
   Genes: SCO0546

6417. prot_Q9RK69_exchange
   → prot_Q9RK69  (cytoplasm)
   Genes: SCO0541

6418. prot_Q9RK76_exchange
   → prot_Q9RK76  (cytoplasm)
   Genes: SCO0534

6419. prot_Q9RK85_exchange
   → prot_Q9RK85  (cytoplasm)
   Genes: SCO0524

6420. prot_Q9RKA5_exchange
   → prot_Q9RKA5  (cytoplasm)
   Genes: SCO3183

6421. prot_Q9RKA6_exchange
   → prot_Q9RKA6  (cytoplasm)
   Genes: SCO3182

6422. prot_Q9RKA7_exchange
   → prot_Q9RKA7  (cytoplasm)
   Genes: SCO3181

6423. bis-molybdenum cofactor synthase (No1)
   pmet_BMOCOS + 0.00011111 prot_Q9RKA7 → AMP + bis-molybdenum cofactor + Cu2+  (cytoplasm)
   Genes: SCO3181

6424. bis-molybdopterin guanine dinucleotide synthase (single GDP) (No1)
   bis-molybdenum cofactor + GTP + H+ + 0.05787 prot_Q9XA50 → bis-molybdopterin mono-guanine dinucleotide + Diphosphate  (cytoplasm)
   Genes: SCO3828

6425. bis-molybdopterin guanine dinucleotide synthase (No1)
   bis-molybdopterin mono-guanine dinucleotide + GTP + H+ + 0.05787 prot_Q9XA50 → bis-molybdopterin guanine dinucleotide + Diphosphate  (cytoplasm)
   Genes: SCO3828

6426. tungsten bispterin cofactor synthase (No1)
   0.00011111 prot_Q9RKA7 + pmet_BWCOS → AMP + tungsten bispterin cofactor + Cu2+  (cytoplasm)
   Genes: SCO3181

6427. tungsten bispterin guanine dinucleotide synthase (single GDP) (No1)
   tungsten bispterin cofactor + GTP + H+ + 0.05787 prot_Q9XA50 → tungsten bispterin cofactor mono-guanine dinucleotide + Diphosphate  (cytoplasm)
   Genes: SCO3828

6428. tungsten bispterin guanine dinucleotide synthase (No1)
   tungsten bispterin cofactor mono-guanine dinucleotide + GTP + H+ + 0.05787 prot_Q9XA50 → tungsten bispterin cofactor guanine dinucleotide + Diphosphate  (cytoplasm)
   Genes: SCO3828

6429. molybdenum cofactor synthase (No1)
   0.00011111 prot_Q9RKA7 + pmet_MOCOS → AMP + Cu2+ + H2O + molybdenum cofactor  (cytoplasm)
   Genes: SCO3181

6430. bis-molybdenum cofactor synthase (arm)
   molybdenum cofactor + Adenylated molybdopterin → pmet_BMOCOS  (cytoplasm)
   Genes: SCO3181 or SCO3827

6431. bis-molybdenum cofactor synthase (No2)
   pmet_BMOCOS + 0.00011111 prot_Q9XA51 → AMP + bis-molybdenum cofactor + Cu2+  (cytoplasm)
   Genes: SCO3827

6432. molybdopterin guanine dinucleotide synthase (No1)
   GTP + H+ + molybdenum cofactor + 0.05787 prot_Q9XA50 → molybdopterin guanine dinucleotide + Diphosphate  (cytoplasm)
   Genes: SCO3828

6433. tungsten pterin cofactor synthase (No1)
   0.00011111 prot_Q9RKA7 + pmet_WCOS → AMP + Cu2+ + H2O + tungsten binding cofactor  (cytoplasm)
   Genes: SCO3181

6434. tungsten bispterin cofactor synthase (arm)
   Adenylated molybdopterin + tungsten binding cofactor → pmet_BWCOS  (cytoplasm)
   Genes: SCO3181 or SCO3827

6435. tungsten bispterin cofactor synthase (No2)
   0.00011111 prot_Q9XA51 + pmet_BWCOS → AMP + tungsten bispterin cofactor + Cu2+  (cytoplasm)
   Genes: SCO3827

6436. prot_Q9RKA8_exchange
   → prot_Q9RKA8  (cytoplasm)
   Genes: SCO3180

6437. prot_Q9RKB5_exchange
   → prot_Q9RKB5  (cytoplasm)
   Genes: SCO3172

6438. prot_Q9RKE3_exchange
   → prot_Q9RKE3  (cytoplasm)
   Genes: SCO3495

6439. prot_Q9RKE4_exchange
   → prot_Q9RKE4  (cytoplasm)
   Genes: SCO3494

6440. prot_Q9RKF1_exchange
   → prot_Q9RKF1  (cytoplasm)
   Genes: SCO3486

6441. methylglyoxal oxidase (No1)
   3.6478e-07 prot_Q9RKF1 + pmet_MGLYXOX → 2 H+ + NADH + Pyruvate  (cytoplasm)
   Genes: SCO3486

6442. prot_Q9RKF7_exchange
   → prot_Q9RKF7  (cytoplasm)
   Genes: SCO3480

6443. prot_Q9RKF8_exchange
   → prot_Q9RKF8  (cytoplasm)
   Genes: SCO3479

6444. prot_Q9RKF9_exchange
   → prot_Q9RKF9  (cytoplasm)
   Genes: SCO3478

6445. prot_Q9RKG1_exchange
   → prot_Q9RKG1  (cytoplasm)
   Genes: SCO3476

6446. 2-deoxy-D-gluconate 3-dehydrogenase (No1)
   2-Deoxy-D-gluconate + NAD+ + 0.011574 prot_Q9RKG1 → 2-Dehydro-3-deoxy-D-gluconate + H+ + NADH  (cytoplasm)
   Genes: SCO3476

6447. prot_Q9RKG2_exchange
   → prot_Q9RKG2  (cytoplasm)
   Genes: SCO3475

6448. prot_Q9RKG3_exchange
   → prot_Q9RKG3  (cytoplasm)
   Genes: SCO3474

6449. prot_Q9RKG4_exchange
   → prot_Q9RKG4  (cytoplasm)
   Genes: SCO3473

6450. prot_Q9RKG9_exchange
   → prot_Q9RKG9  (cytoplasm)
   Genes: SCO3463

6451. prot_Q9RKI0_exchange
   → prot_Q9RKI0  (cytoplasm)
   Genes: SCO3452

6452. prot_Q9RKI6_exchange
   → prot_Q9RKI6  (cytoplasm)
   Genes: SCO3446

6453. prot_Q9RKK5_exchange
   → prot_Q9RKK5  (cytoplasm)
   Genes: SCO4079

6454. prot_Q9RKK6_exchange
   → prot_Q9RKK6  (cytoplasm)
   Genes: SCO4078

6455. prot_Q9RKK7_exchange
   → prot_Q9RKK7  (cytoplasm)
   Genes: SCO4077

6456. prot_Q9RKL1_exchange
   → prot_Q9RKL1  (cytoplasm)
   Genes: SCO4071

6457. prot_Q9RKL4_exchange
   → prot_Q9RKL4  (cytoplasm)
   Genes: SCO4068

6458. prot_Q9RKM1_exchange
   → prot_Q9RKM1  (cytoplasm)
   Genes: SCO4106

6459. prot_Q9RKN6_exchange
   → prot_Q9RKN6  (cytoplasm)
   Genes: SCO2292

6460. prot_Q9RKP2_exchange
   → prot_Q9RKP2  (cytoplasm)
   Genes: SCO2286

6461. alkaline phosphatase (Dihydroneopterin) (No4)
   pmet_AKP1 + 9.8155e-09 prot_Q9RKP2 → Dihydroneopterin + 2 H+ + 3 Phosphate  (cytoplasm)
   Genes: SCO2286

6462. prot_Q9RKQ4_exchange
   → prot_Q9RKQ4  (cytoplasm)
   Genes: SCO2274

6463. ferricoelichelin transport via ABC system (No4)
   pmet_COELICHELINabc + 7.1225e-07 prot_Q9RKQ4 + 7.1225e-07 prot_Q9RKQ5 + 7.1225e-07 prot_Q9RKQ6 → ADP + Ferricoelichelin + H+ + Phosphate  (cytoplasm)
   Genes: SCO2272 and SCO2273 and SCO2274

6464. prot_Q9RKQ5_exchange
   → prot_Q9RKQ5  (cytoplasm)
   Genes: SCO2273

6465. prot_Q9RKQ6_exchange
   → prot_Q9RKQ6  (cytoplasm)
   Genes: SCO2272

6466. prot_Q9RKS2_exchange
   → prot_Q9RKS2  (cytoplasm)
   Genes: SCO2256

6467. prot_Q9RKS4_exchange
   → prot_Q9RKS4  (cytoplasm)
   Genes: SCO6270

6468. prot_Q9RKS5_exchange
   → prot_Q9RKS5  (cytoplasm)
   Genes: SCO6269

6469. prot_Q9RKS7_exchange
   → prot_Q9RKS7  (cytoplasm)
   Genes: SCO6267

6470. prot_Q9RKS8_exchange
   → prot_Q9RKS8  (cytoplasm)
   Genes: SCO6264

6471. prot_Q9RKT2_exchange
   → prot_Q9RKT2  (cytoplasm)
   Genes: SCO6260

6472. prot_Q9RKT3_exchange
   → prot_Q9RKT3  (cytoplasm)
   Genes: SCO6259

6473. D-ribose transport via ABC system (No2)
   pmet_RIBabc + 7.1225e-07 prot_Q9RKT3 + 7.1225e-07 prot_Q9RKT4 + 7.1225e-07 prot_Q9RKT5 → ADP + H+ + Phosphate + D-Ribose  (cytoplasm)
   Genes: SCO6259 and SCO6258 and SCO6257

6474. prot_Q9RKT4_exchange
   → prot_Q9RKT4  (cytoplasm)
   Genes: SCO6258

6475. prot_Q9RKT5_exchange
   → prot_Q9RKT5  (cytoplasm)
   Genes: SCO6257

6476. prot_Q9RKT7_exchange
   → prot_Q9RKT7  (cytoplasm)
   Genes: SCO6255

6477. prot_Q9RKU4_exchange
   → prot_Q9RKU4  (cytoplasm)
   Genes: SCO6248

6478. prot_Q9RKU5_exchange
   → prot_Q9RKU5  (cytoplasm)
   Genes: SCO6247

6479. prot_Q9RKU9_exchange
   → prot_Q9RKU9  (cytoplasm)
   Genes: SCO6243

6480. prot_Q9RKX6_exchange
   → prot_Q9RKX6  (cytoplasm)
   Genes: SCO1417

6481. prot_Q9RKX8_exchange
   → prot_Q9RKX8  (cytoplasm)
   Genes: SCO1419

6482. prot_Q9RKY2_exchange
   → prot_Q9RKY2  (cytoplasm)
   Genes: SCO1423

6483. prot_Q9RL03_exchange
   → prot_Q9RL03  (cytoplasm)
   Genes: SCO0315

6484. prot_Q9RL17_exchange
   → prot_Q9RL17  (cytoplasm)
   Genes: SCO0300

6485. 1-deoxy-11-oxopentalenate oxygenase (No1)
   1-deoxy-11-oxopentalenate + H+ + NADPH + O2 + 3.9683e-05 prot_Q9RL17 → H2O + NADP+ + pentalenolactoneD  (cytoplasm)
   Genes: SCO0300

6486. prot_Q9RL18_exchange
   → prot_Q9RL18  (cytoplasm)
   Genes: SCO0299

6487. prot_Q9RL24_exchange
   → prot_Q9RL24  (cytoplasm)
   Genes: SCO0293

6488. prot_Q9RL29_exchange
   → prot_Q9RL29  (cytoplasm)
   Genes: SCO0458

6489. prot_Q9RL51_exchange
   → prot_Q9RL51  (cytoplasm)
   Genes: SCO0435

6490. prot_Q9RL52_exchange
   → prot_Q9RL52  (cytoplasm)
   Genes: SCO0434

6491. prot_Q9RL57_exchange
   → prot_Q9RL57  (cytoplasm)
   Genes: SCO0429

6492. prot_Q9RNU9_exchange
   → prot_Q9RNU9  (cytoplasm)
   Genes: SCO3127

6493. prot_Q9S1S9_exchange
   → prot_Q9S1S9  (cytoplasm)
   Genes: SCO0063

6494. prot_Q9S1U6_exchange
   → prot_Q9S1U6  (cytoplasm)
   Genes: SCO0046

6495. prot_Q9S219_exchange
   → prot_Q9S219  (cytoplasm)
   Genes: SCO1781

6496. prot_Q9S224_exchange
   → prot_Q9S224  (cytoplasm)
   Genes: SCO1776

6497. prot_Q9S225_exchange
   → prot_Q9S225  (cytoplasm)
   Genes: SCO1775

6498. ADPribose diphosphatase (No1)
   ADPribose + H2O + 2.3742e-06 prot_Q9S225 → AMP + 2 H+ + alpha-D-Ribose 5-phosphate  (cytoplasm)
   Genes: SCO1775

6499. prot_Q9S227_exchange
   → prot_Q9S227  (cytoplasm)
   Genes: SCO1773

6500. prot_Q9S238_exchange
   → prot_Q9S238  (cytoplasm)
   Genes: SCO1762

6501. prot_Q9S246_exchange
   → prot_Q9S246  (cytoplasm)
   Genes: SCO1706

6502. prot_Q9S247_exchange
   → prot_Q9S247  (cytoplasm)
   Genes: SCO1705

6503. S-hydroxymethyl-glutathione dehydrogenase;NAD- and glutathione-dependent formaldehyde dehydrogenase;hydroxymethylglutathione dehydrogenase (NADH) (No1)
   S-(hydroxymethyl)glutathione + NAD+ + 1.2346e-05 prot_Q9S247 → S-formylglutathione + H+ + NADH  (cytoplasm)
   Genes: SCO1705

6504. S-hydroxymethyl-glutathione dehydrogenase;NAD- and glutathione-dependent formaldehyde dehydrogenase;hydroxymethylglutathione dehydrogenase (NADPH) (No1)
   S-(hydroxymethyl)glutathione + NADP+ + 1.2346e-05 prot_Q9S247 → S-formylglutathione + H+ + NADPH  (cytoplasm)
   Genes: SCO1705

6505. prot_Q9S262_exchange
   → prot_Q9S262  (cytoplasm)
   Genes: SCO1690

6506. prot_Q9S270_exchange
   → prot_Q9S270  (cytoplasm)
   Genes: SCO1682

6507. prot_Q9S271_exchange
   → prot_Q9S271  (cytoplasm)
   Genes: SCO1681

6508. prot_Q9S274_exchange
   → prot_Q9S274  (cytoplasm)
   Genes: SCO1815

6509. prot_Q9S275_exchange
   → prot_Q9S275  (cytoplasm)
   Genes: SCO1814

6510. enoyl-[acyl-carrier-protein] reductase (NADH) (n-C10:0) (No1)
   H+ + NADH + trans-Dec-2-enoyl-[acyl-carrier protein] + 3.0481e-06 prot_Q9S275 → Decanoyl-[acp] + NAD+  (cytoplasm)
   Genes: SCO1814

6511. enoyl-[acyl-carrier-protein] reductase (NADPH) (n-C10:0) (No1)
   H+ + NADPH + trans-Dec-2-enoyl-[acyl-carrier protein] + 3.0481e-06 prot_Q9S275 → Decanoyl-[acp] + NADP+  (cytoplasm)
   Genes: SCO1814

6512. enoyl-[acyl-carrier-protein] reductase (NADH) (n-C12:0) (No1)
   H+ + NADH + trans-Dodec-2-enoyl-[acyl-carrier protein] + 3.0481e-06 prot_Q9S275 → Dodecanoyl-[acyl-carrier protein] + NAD+  (cytoplasm)
   Genes: SCO1814

6513. Triacylglycerol synthase (n-C12:0), EC 2.3.1.20
   1,2-Diacyl-sn-glycerol (didodecanoyl, n-C12:0) + Dodecanoyl-[acyl-carrier protein] → acyl carrier protein + Triacylglycerol (tridodecanoyl, n-C12:0)  (cytoplasm)

6514. 1-tetradecanoyl-sn-glycerol 3-phosphate O-acyltransferase (n-C12:0) (arm)
   1-dodecanoyl-sn-glycerol 3-phosphate + Dodecanoyl-[acyl-carrier protein] → pmet_AGPAT120  (cytoplasm)
   Genes: SCO0920 or SCO1085 or SCO1228 or SCO1566 or SCO1759 or SCO2122

6515. 1-tetradecanoyl-sn-glycerol 3-phosphate O-acyltransferase (n-C12:0) (No6)
   pmet_AGPAT120 + 9.1676e-07 prot_Q9S2M2 → acyl carrier protein + 1,2-didodecanoyl-sn-glycerol 3-phosphate  (cytoplasm)
   Genes: SCO2122

6516. enoyl-[acyl-carrier-protein] reductase (NADPH) (n-C12:0) (No1)
   H+ + NADPH + trans-Dodec-2-enoyl-[acyl-carrier protein] + 3.0481e-06 prot_Q9S275 → Dodecanoyl-[acyl-carrier protein] + NADP+  (cytoplasm)
   Genes: SCO1814

6517. enoyl-[acyl-carrier-protein] reductase (NADH) (n-C12:1) (No1)
   H+ + NADH + trans-3-cis-5-dodecenoyl-[acyl-carrier protein] + 3.0481e-06 prot_Q9S275 → cis-dodec-5-enoyl-[acyl-carrier protein] (n-C12:1) + NAD+  (cytoplasm)
   Genes: SCO1814

6518. enoyl-[acyl-carrier-protein] reductase (NADPH) (n-C12:1) (No1)
   H+ + NADPH + trans-3-cis-5-dodecenoyl-[acyl-carrier protein] + 3.0481e-06 prot_Q9S275 → cis-dodec-5-enoyl-[acyl-carrier protein] (n-C12:1) + NADP+  (cytoplasm)
   Genes: SCO1814

6519. enoyl-[acyl-carrier-protein] reductase (NADH) (n-C14:0) (No1)
   H+ + NADH + trans-Tetradec-2-enoyl-[acyl-carrier protein] + 3.0481e-06 prot_Q9S275 → Tetradecanoyl-[acp] + NAD+  (cytoplasm)
   Genes: SCO1814

6520. Triacylglycerol synthase (n-C14:0), EC 2.3.1.20
   1,2-Diacyl-sn-glycerol (ditetradecanoyl, n-C14:0) + Tetradecanoyl-[acp] → acyl carrier protein + Triacylglycerol (tritetradecanoyl, n-C14:0)  (cytoplasm)

6521. 1-tetradecanoyl-sn-glycerol 3-phosphate O-acyltransferase (n-C14:0) (arm)
   1-tetradecanoyl-sn-glycerol 3-phosphate + Tetradecanoyl-[acp] → pmet_AGPAT140  (cytoplasm)
   Genes: SCO0920 or SCO1085 or SCO1228 or SCO1566 or SCO1759 or SCO2122

6522. 1-tetradecanoyl-sn-glycerol 3-phosphate O-acyltransferase (n-C14:0) (No6)
   6.1728e-07 prot_Q9S2M2 + pmet_AGPAT140 → acyl carrier protein + 1,2-ditetradecanoyl-sn-glycerol 3-phosphate  (cytoplasm)
   Genes: SCO2122

6523. enoyl-[acyl-carrier-protein] reductase (NADPH) (n-C14:0) (No1)
   H+ + NADPH + trans-Tetradec-2-enoyl-[acyl-carrier protein] + 3.0481e-06 prot_Q9S275 → Tetradecanoyl-[acp] + NADP+  (cytoplasm)
   Genes: SCO1814

6524. enoyl-[acyl-carrier-protein] reductase (NADH) (n-C14:1) (No1)
   H+ + NADH + trans-3-cis-7-myristoleoyl-[acyl-carrier protein] + 3.0481e-06 prot_Q9S275 → NAD+ + cis-tetradec-7-enoyl-[acyl-carrier protein] (n-C14:1)  (cytoplasm)
   Genes: SCO1814

6525. Triacylglycerol synthase (n-C14:1), EC 2.3.1.20
   1,2-Diacyl-sn-glycerol (ditetradec-7-enoyl, n-C14:1) + cis-tetradec-7-enoyl-[acyl-carrier protein] (n-C14:1) → acyl carrier protein + Triacylglycerol (tritetradec-7-enoyl, n-C14:1)  (cytoplasm)

6526. 1-tetradec-7-enoyl-sn-glycerol 3-phosphate O-acyltransferase (n-C14:1) (arm)
   1-tetradec-7-enoyl-sn-glycerol 3-phosphate + cis-tetradec-7-enoyl-[acyl-carrier protein] (n-C14:1) → pmet_AGPAT141  (cytoplasm)
   Genes: SCO0920 or SCO1085 or SCO1228 or SCO1566 or SCO1759 or SCO2122

6527. 1-tetradec-7-enoyl-sn-glycerol 3-phosphate O-acyltransferase (n-C14:1) (No6)
   6.1728e-07 prot_Q9S2M2 + pmet_AGPAT141 → acyl carrier protein + 1,2-ditetradec-7-enoyl-sn-glycerol 3-phosphate  (cytoplasm)
   Genes: SCO2122

6528. enoyl-[acyl-carrier-protein] reductase (NADPH) (n-C14:1) (No1)
   H+ + NADPH + trans-3-cis-7-myristoleoyl-[acyl-carrier protein] + 3.0481e-06 prot_Q9S275 → NADP+ + cis-tetradec-7-enoyl-[acyl-carrier protein] (n-C14:1)  (cytoplasm)
   Genes: SCO1814

6529. enoyl-[acyl-carrier-protein] reductase (NADH) (n-C16:0) (No1)
   H+ + NADH + trans-Hexadec-2-enoyl-[acyl-carrier protein] + 3.0481e-06 prot_Q9S275 → NAD+ + Hexadecanoyl-[acp]  (cytoplasm)
   Genes: SCO1814

6530. Triacylglycerol synthase (n-C16:0), EC 2.3.1.20
   1,2-Diacyl-sn-glycerol (dihexadecanoyl, n-C16:0) + Hexadecanoyl-[acp] → acyl carrier protein + Triacylglycerol (trihexadecanoyl, n-C16:0)  (cytoplasm)

6531. 1-hexadecanoyl-sn-glycerol 3-phosphate O-acyltransferase (n-C16:0) (arm)
   1-hexadecanoyl-sn-glycerol 3-phosphate + Hexadecanoyl-[acp] → pmet_AGPAT160  (cytoplasm)
   Genes: SCO0920 or SCO1085 or SCO1228 or SCO1566 or SCO1759 or SCO2122

6532. 1-hexadecanoyl-sn-glycerol 3-phosphate O-acyltransferase (n-C16:0) (No6)
   6.1728e-07 prot_Q9S2M2 + pmet_AGPAT160 → acyl carrier protein + 1,2-dihexadecanoyl-sn-glycerol 3-phosphate  (cytoplasm)
   Genes: SCO2122

6533. enoyl-[acyl-carrier-protein] reductase (NADPH) (n-C16:0) (No1)
   H+ + NADPH + trans-Hexadec-2-enoyl-[acyl-carrier protein] + 3.0481e-06 prot_Q9S275 → NADP+ + Hexadecanoyl-[acp]  (cytoplasm)
   Genes: SCO1814

6534. enoyl-[acyl-carrier-protein] reductase (NADH) (n-C16:1) (No1)
   H+ + NADH + trans-3-cis-9-palmitoleoyl-[acyl-carrier protein] + 3.0481e-06 prot_Q9S275 → cis-hexadec-9-enoyl-[acyl-carrier protein] (n-C16:1) + NAD+  (cytoplasm)
   Genes: SCO1814

6535. Triacylglycerol synthase (n-C16:1), EC 2.3.1.20
   1,2-Diacyl-sn-glycerol (dihexadec-9-enoyl, n-C16:1) + cis-hexadec-9-enoyl-[acyl-carrier protein] (n-C16:1) → acyl carrier protein + Triacylglycerol (trihexadec-9-enoyl, n-C16:1)  (cytoplasm)

6536. 1-hexadec-7-enoyl-sn-glycerol 3-phosphate O-acyltransferase (n-C16:1) (arm)
   1-hexadec-9-enoyl-sn-glycerol 3-phosphate + cis-hexadec-9-enoyl-[acyl-carrier protein] (n-C16:1) → pmet_AGPAT161  (cytoplasm)
   Genes: SCO0920 or SCO1085 or SCO1228 or SCO1566 or SCO1759 or SCO2122

6537. 1-hexadec-7-enoyl-sn-glycerol 3-phosphate O-acyltransferase (n-C16:1) (No6)
   6.1728e-07 prot_Q9S2M2 + pmet_AGPAT161 → acyl carrier protein + 1,2-dihexadec-9-enoyl-sn-glycerol 3-phosphate  (cytoplasm)
   Genes: SCO2122

6538. enoyl-[acyl-carrier-protein] reductase (NADPH) (n-C16:1) (No1)
   H+ + NADPH + trans-3-cis-9-palmitoleoyl-[acyl-carrier protein] + 3.0481e-06 prot_Q9S275 → cis-hexadec-9-enoyl-[acyl-carrier protein] (n-C16:1) + NADP+  (cytoplasm)
   Genes: SCO1814

6539. enoyl-[acyl-carrier-protein] reductase (NADH) (n-C18:0) (No1)
   H+ + NADH + trans-octadec-2-enoyl-[acyl-carrier protein] + 3.0481e-06 prot_Q9S275 → NAD+ + Octadecanoyl-ACP (n-C18:0ACP)  (cytoplasm)
   Genes: SCO1814

6540. Triacylglycerol synthase (n-C18:0), EC 2.3.1.20
   1,2-Diacyl-sn-glycerol (dioctadecanoyl, n-C18:0) + Octadecanoyl-ACP (n-C18:0ACP) → acyl carrier protein + Triacylglycerol (trioctadecanoyl, n-C18:0)  (cytoplasm)

6541. 1-octadecanoyl-sn-glycerol 3-phosphate O-acyltransferase (n-C18:0) (arm)
   1-octadecanoyl-sn-glycerol 3-phosphate + Octadecanoyl-ACP (n-C18:0ACP) → pmet_AGPAT180  (cytoplasm)
   Genes: SCO0920 or SCO1085 or SCO1228 or SCO1566 or SCO1759 or SCO2122

6542. 1-octadecanoyl-sn-glycerol 3-phosphate O-acyltransferase (n-C18:0) (No6)
   6.1728e-07 prot_Q9S2M2 + pmet_AGPAT180 → acyl carrier protein + 1,2-dioctadecanoyl-sn-glycerol 3-phosphate  (cytoplasm)
   Genes: SCO2122

6543. enoyl-[acyl-carrier-protein] reductase (NADPH) (n-C18:0) (No1)
   H+ + NADPH + trans-octadec-2-enoyl-[acyl-carrier protein] + 3.0481e-06 prot_Q9S275 → NADP+ + Octadecanoyl-ACP (n-C18:0ACP)  (cytoplasm)
   Genes: SCO1814

6544. enoyl-[acyl-carrier-protein] reductase (NADH) (n-C18:1) (No1)
   H+ + NADH + trans-3-cis-11-vacceoyl-[acyl-carrier protein] + 3.0481e-06 prot_Q9S275 → NAD+ + cis-octadec-11-enoyl-[acyl-carrier protein] (n-C18:1)  (cytoplasm)
   Genes: SCO1814

6545. Triacylglycerol synthase (n-C18:1), EC 2.3.1.20
   1,2-Diacyl-sn-glycerol (dioctadec-11-enoyl, n-C18:1) + cis-octadec-11-enoyl-[acyl-carrier protein] (n-C18:1) → acyl carrier protein + Triacylglycerol (trioctadec-11-enoyl, n-C18:1)  (cytoplasm)

6546. 1-octadec-7-enoyl-sn-glycerol 3-phosphate O-acyltransferase (n-C18:1) (arm)
   1-octadec-11-enoyl-sn-glycerol 3-phosphate + cis-octadec-11-enoyl-[acyl-carrier protein] (n-C18:1) → pmet_AGPAT181  (cytoplasm)
   Genes: SCO0920 or SCO1085 or SCO1228 or SCO1566 or SCO1759 or SCO2122

6547. 1-octadec-7-enoyl-sn-glycerol 3-phosphate O-acyltransferase (n-C18:1) (No6)
   6.1728e-07 prot_Q9S2M2 + pmet_AGPAT181 → acyl carrier protein + 1,2-dioctadec-11-enoyl-sn-glycerol 3-phosphate  (cytoplasm)
   Genes: SCO2122

6548. enoyl-[acyl-carrier-protein] reductase (NADPH) (n-C18:1) (No1)
   H+ + NADPH + trans-3-cis-11-vacceoyl-[acyl-carrier protein] + 3.0481e-06 prot_Q9S275 → NADP+ + cis-octadec-11-enoyl-[acyl-carrier protein] (n-C18:1)  (cytoplasm)
   Genes: SCO1814

6549. enoyl-[acyl-carrier-protein] reductase (NADH) (n-C4:0) (No1)
   But-2-enoyl-[acyl-carrier protein] + H+ + NADH + 3.0481e-06 prot_Q9S275 → Butyryl-ACP (n-C4:0ACP) + NAD+  (cytoplasm)
   Genes: SCO1814

6550. enoyl-[acyl-carrier-protein] reductase (NADPH) (n-C4:0) (No1)
   But-2-enoyl-[acyl-carrier protein] + H+ + NADPH + 3.0481e-06 prot_Q9S275 → Butyryl-ACP (n-C4:0ACP) + NADP+  (cytoplasm)
   Genes: SCO1814

6551. enoyl-[acyl-carrier-protein] reductase (NADH) (n-C6:0) (No1)
   H+ + NADH + trans-Hex-2-enoyl-[acyl-carrier protein] + 3.0481e-06 prot_Q9S275 → Hexanoyl-ACP (n-C6:0ACP) + NAD+  (cytoplasm)
   Genes: SCO1814

6552. enoyl-[acyl-carrier-protein] reductase (NADPH) (n-C6:0) (No1)
   H+ + NADPH + trans-Hex-2-enoyl-[acyl-carrier protein] + 3.0481e-06 prot_Q9S275 → Hexanoyl-ACP (n-C6:0ACP) + NADP+  (cytoplasm)
   Genes: SCO1814

6553. enoyl-[acyl-carrier-protein] reductase (NADH) (n-C8:0) (No1)
   H+ + NADH + trans-Oct-2-enoyl-[acyl-carrier protein] + 3.0481e-06 prot_Q9S275 → NAD+ + Octanoyl-ACP (n-C8:0ACP)  (cytoplasm)
   Genes: SCO1814

6554. enoyl-[acyl-carrier-protein] reductase (NADPH) (n-C8:0) (No1)
   H+ + NADPH + trans-Oct-2-enoyl-[acyl-carrier protein] + 3.0481e-06 prot_Q9S275 → NADP+ + Octanoyl-ACP (n-C8:0ACP)  (cytoplasm)
   Genes: SCO1814

6555. Enoylglutaryl-[ACP] methyl ester reductase (No1)
   Enoylglutaryl-[acyl-carrier protein] methyl ester + H+ + NADPH + 3.0481e-06 prot_Q9S275 → Glutaryl-[acyl-carrier protein] methyl ester + NADP+  (cytoplasm)
   Genes: SCO1814

6556. Enoylpimeloyl-[ACP] methyl ester reductase (No1)
   Enoylpimeloyl-[acyl-carrier protein] methyl ester + H+ + NADPH + 3.0481e-06 prot_Q9S275 → NADP+ + Pimeloyl-[acyl-carrier protein] methyl ester  (cytoplasm)
   Genes: SCO1814

6557. prot_Q9S281_exchange
   → prot_Q9S281  (cytoplasm)
   Genes: SCO1808

6558. prot_Q9S2B5_exchange
   → prot_Q9S2B5  (cytoplasm)
   Genes: SCO1715

6559. prot_Q9S2C9_exchange
   → prot_Q9S2C9  (cytoplasm)
   Genes: SCO0284

6560. prot_Q9S2D9_exchange
   → prot_Q9S2D9  (cytoplasm)
   Genes: SCO0274

6561. prot_Q9S2E4_exchange
   → prot_Q9S2E4  (cytoplasm)
   Genes: SCO0256

6562. (S,S)-butanediol dehydrogenase;[(S,S)-2,3-butanediol-forming]-(S)-acetoin reductase;(S)-acetoin reductase [(S,S)-2,3-butanediol forming];[(S)-acetoin forming]-(S,S)-2,3-butanediol dehydrogenase (No1)
   (S,S)-2,3-butanediol + NAD+ + 1.7042e-06 prot_Q9S2E4 → (S)-acetoin + H+ + NADH  (cytoplasm)
   Genes: SCO0256

6563. (S,S)-butanediol dehydrogenase;[(S,S)-2,3-butanediol-forming]-(S)-acetoin reductase;(S)-acetoin reductase [(S,S)-2,3-butanediol forming];[(S)-acetoin forming]-(S,S)-2,3-butanediol dehydrogenase (reversible) (No1)
   (S)-acetoin + H+ + NADH + 1.7042e-06 prot_Q9S2E4 → (S,S)-2,3-butanediol + NAD+  (cytoplasm)
   Genes: SCO0256

6564. prot_Q9S2F4_exchange
   → prot_Q9S2F4  (cytoplasm)
   Genes: SCO2927

6565. prot_Q9S2F6_exchange
   → prot_Q9S2F6  (cytoplasm)
   Genes: SCO2925

6566. prot_Q9S2G3_exchange
   → prot_Q9S2G3  (cytoplasm)
   Genes: SCO2918

6567. prot_Q9S2G4_exchange
   → prot_Q9S2G4  (cytoplasm)
   Genes: SCO2917

6568. prot_Q9S2H1_exchange
   → prot_Q9S2H1  (cytoplasm)
   Genes: SCO2910

6569. prot_Q9S2H4_exchange
   → prot_Q9S2H4  (cytoplasm)
   Genes: SCO2907

6570. prot_Q9S2H5_exchange
   → prot_Q9S2H5  (cytoplasm)
   Genes: SCO2906

6571. prot_Q9S2H6_exchange
   → prot_Q9S2H6  (cytoplasm)
   Genes: SCO2905

6572. prot_Q9S2H9_exchange
   → prot_Q9S2H9  (cytoplasm)
   Genes: SCO2902

6573. prot_Q9S2I4_exchange
   → prot_Q9S2I4  (cytoplasm)
   Genes: SCO2019

6574. prot_Q9S2I5_exchange
   → prot_Q9S2I5  (cytoplasm)
   Genes: SCO2018

6575. prot_Q9S2I6_exchange
   → prot_Q9S2I6  (cytoplasm)
   Genes: SCO2017

6576. prot_Q9S2I7_exchange
   → prot_Q9S2I7  (cytoplasm)
   Genes: SCO2016

6577. prot_Q9S2I8_exchange
   → prot_Q9S2I8  (cytoplasm)
   Genes: SCO2015

6578. prot_Q9S2I9_exchange
   → prot_Q9S2I9  (cytoplasm)
   Genes: SCO2014

6579. prot_Q9S2K7_exchange
   → prot_Q9S2K7  (cytoplasm)
   Genes: SCO1996

6580. prot_Q9S2M2_exchange
   → prot_Q9S2M2  (cytoplasm)
   Genes: SCO2122

6581. prot_Q9S2M5_exchange
   → prot_Q9S2M5  (cytoplasm)
   Genes: SCO2118

6582. prot_Q9S2M6_exchange
   → prot_Q9S2M6  (cytoplasm)
   Genes: SCO2117

6583. prot_Q9S2N4_exchange
   → prot_Q9S2N4  (cytoplasm)
   Genes: SCO2109

6584. prot_Q9S2N5_exchange
   → prot_Q9S2N5  (cytoplasm)
   Genes: SCO2108

6585. prot_Q9S2P2_exchange
   → prot_Q9S2P2  (cytoplasm)
   Genes: SCO2194